SRR9206439.asm1 (Gibbons-Lab/2021_microbiome_course_data): 4 hydroxyphenylacetate catabolism
Organism: an organism or community that the file does not name
5 reactions and 1 gene.
The model file names no subsystems; reactions are grouped by the subsystem or pathway that their identifiers have in BiGG, VMH, KEGG or MetaCyc, so a group may be only a fragment of its pathway.

1. 4 hydroxyphenylacetate 3 monooxygenase FADH2 (4HOXPACMOF), EC 1.14.14.9
   4-Hydroxyphenylacetate + FADH2 + O2 → 3-4-Dihydroxyphenylacetate + FAD + H2O  (cytosol)

2. 3 4 dihydroxyphenylacetate 2 3 dioxygenase (DHPDO), EC 1.13.11.15
   3-4-Dihydroxyphenylacetate + O2 → 2-Hydroxy-5-carboxymethylmuconate-Semialdehyde + H+  (cytosol)

3. 4 carboxy 2 hydroxymuconate 6 semialdehyde dehydrogenase (CMCMSAD), EC 1.1.1.312, 1.2.1.60
   2-Hydroxy-5-carboxymethylmuconate-Semialdehyde + H2O + NAD+ → 5-Carboxymethyl-2-hydroxymuconate + 2 H+ + NADH  (cytosol)

4. 5 carboxymethyl 2 hydroxymuconate delta isomerase (CMHMI), EC 5.3.3.10
   5-Carboxymethyl-2-hydroxymuconate → 5-Carboxy-2-oxohept-3-enedioate  (cytosol)

5. 5 carboxy 2 oxohept 3 enedioate decarboxylation (OPTCCL)
   5-Carboxy-2-oxohept-3-enedioate + H+ → 2-Hydroxyhepta-2-4-dienedioate + CO2  (cytosol)
   Genes: k141_33_51